# 2-Oxocarboxylic acid metabolism - Hwangdonia lutea
KEGG pathway hws01210
Organism: Hwangdonia lutea (Prokaryotes > Bacteria > Bacteroidota > Hwangdonia)
Projected from a reference pathway through KEGG orthologs, so not all of it need apply to this organism.
Only part of this genome's gene assignments is listed here.
Class: Pathway map

Valine/isoleucine biosynthesis, pyruvate => valine / 2-oxobutanoate => isoleucine (module M00019, complete in this genome):
Step 1: Pyruvate => (S)-2-Acetolactate. (S)-2-Acetolactate + CO2 <=> 2 Pyruvate (R00226, EC 2.2.1.6). Catalysed by acetolactate synthase I/III small subunit: ilvN (RNZ46_09340).
Step 2: (S)-2-Acetolactate <=> 3-Hydroxy-3-methyl-2-oxobutanoic acid (R05071, EC 1.1.1.86). Catalysed by ketol-acid reductoisomerase: ilvC (RNZ46_09345).
Step 3: 3-Hydroxy-3-methyl-2-oxobutanoic acid => (R)-2,3-Dihydroxy-3-methylbutanoate. (R)-2,3-Dihydroxy-3-methylbutanoate + NADP+ <=> 3-Hydroxy-3-methyl-2-oxobutanoic acid + NADPH + H+ (R04440, EC 1.1.1.86). Catalysed by ketol-acid reductoisomerase: ilvC.
Alternative to steps 2-3: (S)-2-Acetolactate => (R)-2,3-Dihydroxy-3-methylbutanoate. (R)-2,3-Dihydroxy-3-methylbutanoate + NADP+ <=> (S)-2-Acetolactate + NADPH + H+ (R04439, EC 1.1.1.86). Catalysed by ketol-acid reductoisomerase: ilvC.
Step 4: (R)-2,3-Dihydroxy-3-methylbutanoate => 3-Methyl-2-oxobutanoic acid. (R)-2,3-Dihydroxy-3-methylbutanoate <=> 3-Methyl-2-oxobutanoic acid + H2O (R04441, EC 4.2.1.9). Catalysed by dihydroxy-acid dehydratase: ilvD (RNZ46_09330).
Step 5: 3-Methyl-2-oxobutanoic acid <=> L-Valine. Reaction R01214.
Step 6: New starting compound: 2-Oxobutanoate => (S)-2-Aceto-2-hydroxybutanoate. Pyruvate + 2-Oxobutanoate <=> (S)-2-Aceto-2-hydroxybutanoate + CO2 (R08648, EC 2.2.1.6). Catalysed by acetolactate synthase I/III small subunit: ilvN.
Step 7: (S)-2-Aceto-2-hydroxybutanoate <=> (R)-3-Hydroxy-3-methyl-2-oxopentanoate (R05069, EC 1.1.1.86). Catalysed by ketol-acid reductoisomerase: ilvC.
Step 8: (R)-3-Hydroxy-3-methyl-2-oxopentanoate => (R)-2,3-Dihydroxy-3-methylpentanoate. (R)-2,3-Dihydroxy-3-methylpentanoate + NADP+ <=> (R)-3-Hydroxy-3-methyl-2-oxopentanoate + NADPH + H+ (R05068, EC 1.1.1.86). Catalysed by ketol-acid reductoisomerase: ilvC.
Step 9: (R)-2,3-Dihydroxy-3-methylpentanoate => (S)-3-Methyl-2-oxopentanoic acid. (R)-2,3-Dihydroxy-3-methylpentanoate <=> (S)-3-Methyl-2-oxopentanoic acid + H2O (R05070, EC 4.2.1.9). Catalysed by dihydroxy-acid dehydratase: ilvD.
Step 10: (S)-3-Methyl-2-oxopentanoic acid <=> L-Isoleucine. Reaction R02199.

Isoleucine biosynthesis, pyruvate => 2-oxobutanoate (module M00535, complete in this genome):
Step 1: Pyruvate => (R)-2-Methylmalate. Acetyl-CoA + Pyruvate + H2O <=> (R)-2-Methylmalate + CoA (R07399, EC 2.3.3.21). Catalysed by (R)-citramalate synthase: RNZ46_15065.
Step 2: (R)-2-Methylmalate => 2-Methylmaleate. (R)-2-Methylmalate <=> 2-Methylmaleate + H2O (R03896, EC 4.2.1.35). Catalysed by 3-isopropylmalate/(R)-2-methylmalate dehydratase large subunit: leuC (RNZ46_15075); 3-isopropylmalate/(R)-2-methylmalate dehydratase small subunit: leuD (RNZ46_15070).
Step 3: 2-Methylmaleate => D-erythro-3-Methylmalate. 2-Methylmaleate + H2O <=> D-erythro-3-Methylmalate (R03898, EC 4.2.1.35). Catalysed by 3-isopropylmalate/(R)-2-methylmalate dehydratase large subunit: leuC; 3-isopropylmalate/(R)-2-methylmalate dehydratase small subunit: leuD.
Step 4: D-erythro-3-Methylmalate => 2-Oxobutanoate. 2-Oxobutanoate + CO2 + NADH + H+ <=> D-erythro-3-Methylmalate + NAD+ (R00994, EC 1.1.1.85). Catalysed by 3-isopropylmalate dehydrogenase: leuB (RNZ46_04415), leuB (RNZ46_15060).

Citrate cycle, first carbon oxidation, oxaloacetate => 2-oxoglutarate (module M00010, complete in this genome):
Step 1: Oxaloacetate + Acetyl-CoA => Citrate. Reaction R00351.
Step 2: Citrate => Isocitrate. Reaction R01325 then R01900 or R01324.
Step 3: Isocitrate => 2-Oxoglutarate. Isocitrate + NADP+ <=> Oxalosuccinate + NADPH + H+ (R01899, EC 1.1.1.42). Catalysed by isocitrate dehydrogenase: RNZ46_00670. Then: Oxalosuccinate <=> 2-Oxoglutarate + CO2 (R00268, EC 1.1.1.42). Catalysed by isocitrate dehydrogenase: RNZ46_00670. Alternatively: Isocitrate + NADP+ <=> 2-Oxoglutarate + CO2 + NADPH + H+ (R00267, EC 1.1.1.42). Catalysed by isocitrate dehydrogenase: RNZ46_00670.

Leucine biosynthesis, 2-oxoisovalerate => 2-oxoisocaproate (module M00432, complete in this genome):
Step 1: 3-Methyl-2-oxobutanoic acid + Acetyl-CoA => alpha-Isopropylmalate. Reaction R01213.
Step 2: alpha-Isopropylmalate => (2R,3S)-3-Isopropylmalate. alpha-Isopropylmalate <=> 2-Isopropylmaleate + H2O (R03968, EC 4.2.1.33). Catalysed by 3-isopropylmalate/(R)-2-methylmalate dehydratase large subunit: leuC; 3-isopropylmalate/(R)-2-methylmalate dehydratase small subunit: leuD. Then: (2R,3S)-3-Isopropylmalate <=> 2-Isopropylmaleate + H2O (R04001, EC 4.2.1.33). Catalysed by 3-isopropylmalate/(R)-2-methylmalate dehydratase large subunit: leuC; 3-isopropylmalate/(R)-2-methylmalate dehydratase small subunit: leuD.
Step 3: (2R,3S)-3-Isopropylmalate => 4-Methyl-2-oxopentanoate. (2R,3S)-3-Isopropylmalate + NAD+ <=> (2S)-2-Isopropyl-3-oxosuccinate + NADH + H+ (R04426, EC 1.1.1.85). Catalysed by 3-isopropylmalate dehydrogenase: leuB. Then: 4-Methyl-2-oxopentanoate + CO2 <=> (2S)-2-Isopropyl-3-oxosuccinate (R01652). Non-enzymatic.

Ornithine biosynthesis, glutamate => ornithine (module M00028, partly present):
Step 1: L-Glutamate => N-Acetyl-L-glutamate. Reaction R00259.
Step 2: N-Acetyl-L-glutamate => N-Acetyl-L-glutamate 5-phosphate. ATP + N-Acetyl-L-glutamate <=> ADP + N-Acetyl-L-glutamate 5-phosphate (R02649, EC 2.7.2.8). Catalysed by acetylglutamate kinase: argB (RNZ46_09415).
Step 3: N-Acetyl-L-glutamate 5-phosphate => N-Acetyl-L-glutamate 5-semialdehyde. N-Acetyl-L-glutamate 5-semialdehyde + Orthophosphate + NADP+ <=> N-Acetyl-L-glutamate 5-phosphate + NADPH + H+ (R03443, EC 1.2.1.38). Catalysed by N-acetyl-gamma-glutamyl-phosphate reductase: argC (RNZ46_09395).
Step 4: N-Acetyl-L-glutamate 5-semialdehyde => N-Acetylornithine. N-Acetylornithine + 2-Oxoglutarate <=> N-Acetyl-L-glutamate 5-semialdehyde + L-Glutamate (R02283, EC 2.6.1.11). Catalysed by acetylornithine/N-succinyldiaminopimelate aminotransferase: RNZ46_11555.
Step 5: N-Acetylornithine => L-Ornithine. Reaction R00669 or R02282.

Further reactions:
Links 2-Oxoglutarate + L-Phenylalanine and L-Glutamate + Phenylpyruvate. L-Phenylalanine + 2-Oxoglutarate <=> Phenylpyruvate + L-Glutamate (R00694, EC 2.6.1.1). Catalysed by aspartate aminotransferase: RNZ46_09965.
Links 2-Oxoglutarate + L-Tyrosine and L-Glutamate + 3-(4-Hydroxyphenyl)pyruvate. L-Tyrosine + 2-Oxoglutarate <=> 3-(4-Hydroxyphenyl)pyruvate + L-Glutamate (R00734, EC 2.6.1.1). Catalysed by aspartate aminotransferase: RNZ46_09965.
2-Oxoglutarate => Succinyl-CoA. 2-Oxoglutarate + CoA + NAD+ <=> Succinyl-CoA + CO2 + NADH + H+ (R08549, EC 1.2.1.105). Catalysed by dihydrolipoyl dehydrogenase: lpdA (RNZ46_01840), lpdA (RNZ46_01945); 2-oxoglutarate dehydrogenase E2 component (dihydrolipoamide succinyltransferase): odhB (RNZ46_08485).
2-Oxoadipate => Glutaryl-CoA. 2-Oxoadipate + CoA + NAD+ <=> Glutaryl-CoA + CO2 + NADH + H+ (R01933, EC 1.2.1.-). Catalysed by dihydrolipoyl dehydrogenase: lpdA; 2-oxoglutarate dehydrogenase E2 component (dihydrolipoamide succinyltransferase): odhB.
Pyruvate => Acetyl-CoA. Pyruvate + CoA + NAD+ <=> Acetyl-CoA + CO2 + NADH + H+ (R00209, EC 1.2.1.104). Catalysed by pyruvate dehydrogenase E1 component subunit alpha: pdhA (RNZ46_03960); pyruvate dehydrogenase E1 component subunit beta: RNZ46_09200; dihydrolipoyl dehydrogenase: lpdA; pyruvate dehydrogenase E2 component (dihydrolipoyllysine-residue acetyltransferase): RNZ46_03955.
3-Methyl-2-oxobutanoic acid => 2-Methylpropanoyl-CoA. 3-Methyl-2-oxobutanoic acid + CoA + NAD+ <=> 2-Methylpropanoyl-CoA + CO2 + NADH + H+ (R01210, EC 1.2.1.25). Catalysed by dihydrolipoyl dehydrogenase: lpdA; 2-oxoisovalerate dehydrogenase E1 component: RNZ46_14885.
(S)-3-Methyl-2-oxopentanoic acid => (S)-2-Methylbutanoyl-CoA. (S)-3-Methyl-2-oxopentanoic acid + CoA + NAD+ <=> (S)-2-Methylbutanoyl-CoA + CO2 + NADH + H+ (R03171, EC 1.2.1.25). Catalysed by dihydrolipoyl dehydrogenase: lpdA; 2-oxoisovalerate dehydrogenase E1 component: RNZ46_14885.
Oxaloacetate <=> L-Aspartate. L-Aspartate + 2-Oxoglutarate <=> Oxaloacetate + L-Glutamate (R00355, EC 2.6.1.1). Catalysed by aspartate aminotransferase: RNZ46_09965.
alpha-Isopropylmalate => (2R,3S)-3-Isopropylmalate. (2R,3S)-3-Isopropylmalate <=> alpha-Isopropylmalate (R10170, EC 4.2.1.33). Catalysed by 3-isopropylmalate/(R)-2-methylmalate dehydratase large subunit: leuC; 3-isopropylmalate/(R)-2-methylmalate dehydratase small subunit: leuD.
(2R,3S)-3-Isopropylmalate => 4-Methyl-2-oxopentanoate. (2R,3S)-3-Isopropylmalate + NAD+ <=> 4-Methyl-2-oxopentanoate + CO2 + NADH + H+ (R10052, EC 1.1.1.85). Catalysed by 3-isopropylmalate dehydrogenase: leuB.
4-Methyl-2-oxopentanoate => 3-Methylbutanoyl-CoA. 4-Methyl-2-oxopentanoate + CoA + NAD+ <=> 3-Methylbutanoyl-CoA + CO2 + NADH + H+ (R01651, EC 1.2.1.25). Catalysed by dihydrolipoyl dehydrogenase: lpdA; 2-oxoisovalerate dehydrogenase E1 component: RNZ46_14885.
L-Alanine <=> Pyruvate. L-Alanine + Glyoxylate <=> Pyruvate + Glycine (R00369, EC 2.6.1.44). Catalysed by alanine-glyoxylate transaminase / serine-glyoxylate transaminase / serine-pyruvate transaminase: RNZ46_01180.
2-(2'-Methylthio)ethylmalic acid <=> 3-(2'-Methylthio)ethylmalic acid (R08620, EC 4.2.1.170). Catalysed by 3-isopropylmalate/(R)-2-methylmalate dehydratase large subunit: leuC.
2-(3'-Methylthio)propylmalic acid <=> 3-(3'-Methylthio)propylmalic acid (R08624, EC 4.2.1.170). Catalysed by 3-isopropylmalate/(R)-2-methylmalate dehydratase large subunit: leuC.
2-(4'-Methylthio)butylmalic acid <=> 3-(4'-Methylthio)butylmalic acid (R08628, EC 4.2.1.170). Catalysed by 3-isopropylmalate/(R)-2-methylmalate dehydratase large subunit: leuC.
2-(5'-Methylthio)pentylmalic acid <=> 3-(5'-Methylthio)pentylmalic acid (R08634, EC 4.2.1.170). Catalysed by 3-isopropylmalate/(R)-2-methylmalate dehydratase large subunit: leuC.
2-(6'-Methylthio)hexylmalic acid <=> 3-(6'-Methylthio)hexylmalic acid (R08641, EC 4.2.1.170). Catalysed by 3-isopropylmalate/(R)-2-methylmalate dehydratase large subunit: leuC.
2-(7'-Methylthio)heptylmalic acid <=> 3-(7'-Methylthio)heptylmalic acid (R08645, EC 4.2.1.170). Catalysed by 3-isopropylmalate/(R)-2-methylmalate dehydratase large subunit: leuC.

Modules complete in this genome:
Valine/isoleucine biosynthesis, pyruvate => valine / 2-oxobutanoate => isoleucine (M00019)
Citrate cycle, first carbon oxidation, oxaloacetate => 2-oxoglutarate (M00010)
Citrate cycle, second carbon oxidation, 2-oxoglutarate => oxaloacetate (M00011)
Isoleucine biosynthesis, pyruvate => 2-oxobutanoate (M00535)
Leucine biosynthesis, 2-oxoisovalerate => 2-oxoisocaproate (M00432)
Pyruvate oxidation, pyruvate => acetyl-CoA (M00307)
